Azotobacter vinelandii DJ (jmcamza/biotech-strains-gems), a genome-scale metabolic model of Azotobacter vinelandii DJ: subsystems with one or two reactions
The model file names no subsystems; reactions are grouped by the subsystem or pathway that their identifiers have in BiGG, VMH, KEGG or MetaCyc, so a group may be only a fragment of its pathway.

Ubiquinone and other terpenoid-quinone biosynthesis
- 2-Oxoglutarate + H+ + Isochorismate -> 2-Succinyl-6-hydroxy-2,4-cyclohexadiene-1-carboxylate + CO2 + Pyruvate in the cytosol. 2 succinyl 6 hydroxy 2 4 cyclohexadiene 1 carboxylate synthase (EC 2.2.1.9, 2.5.1.64, 4.1.1.71), no gene assigned.

Benzoate degradation
- CoA + 3-Oxoadipyl-CoA -> Acetyl-CoA + Succinyl-CoA in the cytosol. 3-oxoadipyl-CoA thiolase (EC 2.3.1.174), encoded by ACZ5DL_RS12590 or pcaF or ACZ5DL_RS24020.

Aminosugars metabolism
- N-Acetyl-D-glucosamine 6-phosphate <-> N-Acetyl-D-glucosamine 1-phosphate in the cytosol. Phosphoacetylglucosamine mutase (EC 5.4.2.3), no gene assigned.

Lipids
- O2 + 2 2-Methylbutanoyl-CoA -> 2 H2O + 2 Trans-2-Methylbut-2-enoyl-CoA in the cytosol. Acyl CoA dehydrogenase  2 methylbutnoyl CoA (EC 1.3.99.2), encoded by ACZ5DL_RS09075.

Propanoate metabolism
- ATP + CoA + Propionate (n-C3:0) -> AMP + Propanoyl-CoA + Diphosphate in the cytosol. Acetyl-CoA synthase (propionate) (EC 6.2.1.17), encoded by ACZ5DL_RS18675.
- CoA + NAD+ + (S)-Methylmalonate semialdehyde -> CO2 + NADH + Propanoyl-CoA in the cytosol. (S)-Methylmalonate semialdehyde:NAD+ oxidoreductase (CoA-propanoylating) (EC 1.2.1.27), encoded by ACZ5DL_RS18645 or ACZ5DL_RS17195 or ACZ5DL_RS00050.

Nucleotides and nucleic acids
- ATP + Deoxycytidine -> ADP + DCMP + H+ in the cytosol. Deoxycytidine kinase (EC 2.7.1.145, 2.7.1.213, 2.7.1.74), no gene assigned.
- 2 H2O + O2 + Urate -> Allantoin + CO2 + Hydrogen peroxide in the cytosol. Uricase (EC 1.7.3.3), encoded by uraD or uraH.

Nucleotide Metabolism
- AMP + Inorganic triphosphate <-> ADP + Diphosphate in the cytosol. Adenylate kinase (Inorganic triphosphate) (EC 2.7.4.3), no gene assigned.

Thiamine metabolism
- 5-amino-1-(5-phospho-D-ribosyl)imidazole + 2 H+ -> 4-Amino-5-hydroxymethyl-2-methylpyrimidine + Glycolaldehyde + Phosphate in the cytosol. 4 amino 5 hydroxymethyl 2 methylpyrimidine synthetase, no gene assigned.

Coenzymes and prosthetic groups
- 5-amino-1-(5-phospho-D-ribosyl)imidazole + H2O -> 4-Amino-5-hydroxymethyl-2-methylpyrimidine + Glycolaldehyde + 0.5 O2 + Phosphate in the cytosol. 4 amino 5 hydroxymethyl 2 methylpyrimidine synthetase, no gene assigned.

IMP Biosynthesis
- 5-amino-1-(5-phospho-D-ribosyl)imidazole + CO2 <-> 5-amino-1-(5-phospho-D-ribosyl)imidazole-4-carboxylate + H+ in the cytosol. Phosphoribosylaminoimidazole carboxylase (EC 4.1.1.21), encoded by ACZ5DL_RS23015 and purE.

Redox Metabolism
- Hydrogen peroxide + Methanol -> Formaldehyde + 2 H2O in the cytosol. Peroxidase (multiple substrates) (EC 1.11.1.7), encoded by katG.
- Formaldehyde + H2O + NAD+ -> Formate + 2 H+ + NADH in the cytosol. Aldehyde dehydrogenase  formaldehyde  NAD (EC 1.2.1.46), encoded by ACZ5DL_RS07015.

Ubiquinone Biosynthesis
- 2-Demethylmenaquinone 8 + S-Adenosyl-L-methionine + H+ -> S-Adenosyl-L-homocysteine + Menaquinol 8 in the cytosol. S-adenosylmethione:2-demthylmenaquinone methyltransferase (menaquinone 8), encoded by ACZ5DL_RS07750.

Alternate Carbon and Nitrogen source, Amines and Polyamines Metabolism
- Betaine aldehyde + H2O + NADP+ -> Glycine betaine + 2 H+ + NADPH in the cytosol. Betaine-aldehyde dehydrogenase (EC 1.2.1.8), no gene assigned.
- H2O + Choline sulfate -> Choline + H+ + Sulfate in the cytosol. CHOLINE-SULFATASE-RXN (EC 3.1.6.6), no gene assigned.

Butanoate metabolism
- NAD+ + R R 2 3 Butanediol <-> H+ + NADH + R Acetoin in the cytosol. R R  butanediol dehydrogenase (EC 1.1.1.4), encoded by WP_012702678.1.
- CO2 + H2O <-> H+ + Bicarbonate in the cytosol. HCO3 equilibration reaction (EC 4.2.1.1), encoded by WP_012698800.1 or ACZ5DL_RS09985 (can also be spontaneous).

Transport, ABC system
- ATP [cytosol] + H2O [cytosol] + Choline sulfate [periplasm] -> ADP [cytosol] + H+ [cytosol] + Phosphate [cytosol] + Choline sulfate [cytosol]. Choline sulfate ABC transporter, no gene assigned.

Purine metabolism
- ATP + Deoxyadenosine -> ADP + DAMP + H+ in the cytosol. Deoxyadenosine kinase (EC 2.7.1.76), no gene assigned.
- ATP + Deoxyguanosine -> ADP + DGMP + H+ in the cytosol. Deoxyguanosine kinase (EC 2.7.1.113, 2.7.1.145, 2.7.1.74), no gene assigned.

Pyrimidine metabolism
- CTP + H+ + H2O -> Ammonium + UTP in the cytosol. DCTP deaminase (EC 3.5.4.13), encoded by dcd.
- H2O + UTP -> H+ + Phosphate + UDP in the cytosol. Nucleoside-triphosphatase (UTP) (EC 3.6.1.5), encoded by ACZ5DL_RS04530.

Secondary transporters
- 2-Dehydro-3-deoxy-D-gluconate [extracellular space] + H+ [extracellular space] <-> 2-Dehydro-3-deoxy-D-gluconate [cytosol] + H+ [cytosol]. 2-dehydro-3-deoxy-D-gluconate transport via proton symport, reversible, no gene assigned.
- H+ [extracellular space] + D-Sorbitol [extracellular space] -> H+ [cytosol] + D-Sorbitol [cytosol]. D sorbitol transport in via proton symport, no gene assigned.

Riboflavin metabolism
- GTP + 3 H2O -> Formate + 2 H+ + Diphosphate + 2 5 Diamino 6 hydroxy 4 5 phosphoribosylamino pyrimidine in the cytosol. GTP cyclohydrolase II, encoded by ribBA or ribA or ACZ5DL_RS03070.
- H+ + H2O + 2 5 Diamino 6 hydroxy 4 5 phosphoribosylamino pyrimidine -> 5-Amino-6-(5'-phosphoribosylamino)uracil + Ammonium in the cytosol. Diaminohydroxyphosphoribosylaminopyrimidine deaminase, encoded by WP_072432509.1.

Tetrahydrobiopterin
- H+ + NADH + 6,7-Dihydrobiopterin -> NAD+ + Tetrahydrobiopterin in the cytosol. 6,7-dihydropteridine reductase (EC 1.5.1.34), encoded by nfsB.

Pyrimidine catabolism
- 5,6-dihydrouracil + NADP+ <-> H+ + NADPH + Uracil in the cytosol. Dihydrouracil dehydrogenase (NADP) (EC 1.3.1.2), encoded by ACZ5DL_RS15780.

Iron uptake and metabolism
- 2 Flavodoxin semi oxidized + NADPH -> 2 Flavodoxin reduced + H+ + NADP+ in the cytosol. Flavodoxin reductase (NADPH), encoded by (ACZ5DL_RS22780 and fpr) or (fpr and ACZ5DL_RS02005).

Membrane bioenergetics
- FMN + H+ + NADPH -> NADP+ + Flavin mononucleotide reduced in the cytosol. FMN reductase  NADPH dependent, encoded by ACZ5DL_RS02010.

Photosynthesis
- H+ + NADP+ + 2 Reduced ferredoxin <-> NADPH + 2 Oxidized ferredoxin in the cytosol. Ferredoxin---NADP+ reductase (EC 1.18.1.2), no gene assigned.

Membrane Metabolism
- 5 L Glutamyl L alanine -> L-Alanine + 5-Oxoproline in the cytosol. GGLUCT2, no gene assigned.

Glycine, serine, alanine, and threonine metabolism
- L-2-Amino-3-oxobutanoate + CoA -> Acetyl-CoA + Glycine in the cytosol. Glycine C acetyltransferase  irreversible (EC 2.3.1.37), encoded by WP_012702912.1.
- L-Homoserine + NAD+ <-> L-Aspartate 4-semialdehyde + H+ + NADH in the cytosol. HSDx (EC 1.1.1.3), encoded by ACZ5DL_RS05070.

Glyoxylate and dicarboxylate metabolism
- Glycolate + O2 -> Glyoxylate + Hydrogen peroxide in the cytosol. Glycolate oxidase (EC 1.1.3.15), encoded by glcF and glcE and glcD.
- Glycine + H2O + O2 -> Glyoxylate + Hydrogen peroxide + Ammonium in the cytosol. Glycine oxidase (EC 1.4.3.19, 1.4.3.3), encoded by thiO.

Calvin cycle/Pentose phosphate pathway
- (R)-S-Lactoylglutathione <-> Reduced glutathione + Methylglyoxal in the cytosol. Glyoxalase I; Ni-dependent (EC 4.4.1.5), encoded by gloA.

Glutathione metabolism
- 2 Reduced glutathione + Hydrogen peroxide -> Oxidized glutathione + 2 H2O in the cytosol. Glutathione peridoxase (EC 1.11.1.9), encoded by ACZ5DL_RS16455 or ACZ5DL_RS04350.
- ATP + 2 H2O + 5-Oxoproline -> ADP + L-Glutamate + H+ + Phosphate in the cytosol. 5-Oxoproline amidohydrolase (ATP-hydrolysing) (ir) (EC 3.5.2.9), encoded by ACZ5DL_RS18350.

Terpenoid backbone biosynthesis
- Hydroxymethylglutaryl CoA C27H39N7O20P3S -> Acetoacetate + Acetyl-CoA in the cytosol. Hydroxymethylglutaryl-CoA lyase (EC 4.1.3.4), encoded by ACZ5DL_RS11495 or ACZ5DL_RS00300.

Amino acids and related molecules
- L-Glutamate + 3-(Imidazol-4-yl)-2-oxopropyl phosphate -> 2-Oxoglutarate + H+ + L-Histidinol phosphate in the cytosol. Histidinol phosphate transaminase (EC 2.6.1.9), encoded by hisC.
- L-Cysteine + H2O -> H+ + Hydrogen sulfide + Ammonium + Pyruvate in the cytosol. Tryptophanase  L cysteine (EC 4.4.1.1, 4.4.1.28, 4.4.1.8), encoded by ACZ5DL_RS03005.

Channel-type facilitator
- Potassium [cytosol] + H+ [extracellular space] -> H+ [cytosol] + Potassium [extracellular space]. Potassium transport out via proton antiport, encoded by WP_012700571.1 or ACZ5DL_RS14470 or ACZ5DL_RS14465 or ACZ5DL_RS14455 or ACZ5DL_RS14450.
- Nitrite [cytosol] -> Nitrite [extracellular space]. Nitrite transport, extracellular, encoded by ACZ5DL_RS07825.

Starch and sucrose metabolism
- H2O + Maltose -> 2 D-Glucose in the cytosol. Alpha glucosidase (EC 3.2.1.20), encoded by ACZ5DL_RS22390 or WP_012699503.1.

Polyprenyl Metabolism
- 2-C-methyl-D-erythritol 2,4-cyclodiphosphate + H+ -> 1-hydroxy-2-methyl-2-(E)-butenyl 4-diphosphate + H2O in the cytosol. 2C-methyl-D-erythritol 2,4 cyclodiphosphate dehydratase, encoded by ispG.

Inositol phosphate metabolism
- D-Glucose 6-phosphate -> 1D-myo-Inositol 1-phosphate in the cytosol. Myo Inositol 1 phosphate synthase (EC 5.5.1.4), no gene assigned.

Inositol Metabolism
- CoA + Malonate semialdehyde + NAD+ -> Acetyl-CoA + CO2 + NADH in the cytosol. Methylmalonate-semialdehyde dehydrogenase (malonic semialdehyde) (EC 1.2.1.27), encoded by ACZ5DL_RS00050.

NAD Metabolism
- ATP + Deamino-NAD+ + L-Glutamine + H2O -> AMP + L-Glutamate + H+ + NAD+ + Diphosphate in the cytosol. Nicotinate-mononucleotide adenylyltransferase (EC 6.3.5.1), encoded by WP_012699840.1.

Nicotinate and nicotinamide metabolism
- H+ + Nicotinate + 5-Phospho-alpha-D-ribose 1-diphosphate -> Nicotinate D-ribonucleotide + Diphosphate in the cytosol. NAPRTase (EC 2.4.2.11), encoded by ACZ5DL_RS01840.

Other
- H+ + Ammonia <-> Ammonium in the cytosol. Ammomnium proton dissociation, spontaneous (no gene).

Biomass and maintenance functions
- ATP + H2O -> ADP + H+ + Phosphate in the cytosol. Nucleoside-triphosphatase (ATP) (EC 3.6.4.9), encoded by rsgA or ftsH or dnaK.
- ATP + H2O -> ADP + H+ + Phosphate in the cytosol. ATP maintenance requirement (EC 3.6.1.15, 3.6.1.3, 3.6.1.5), spontaneous (no gene).

Nitrite metabolism
- Nitrate + Reduced thioredoxin -> H2O + Nitrite + Oxidized thioredoxin in the cytosol. NTRARz, encoded by ahpC.

Aromatic Acid Breakdown
- Phenylacetic acid [extracellular space] <-> Phenylacetic acid [periplasm]. Phenylacetic acid transport via outer membrane porin, encoded by WP_012699243.1 or ACZ5DL_RS00395.

Gluconeogenesis
- H+ + Pyruvate + Lipoamide -> CO2 + S-Acetyldihydrolipoamide in the cytosol. Pyruvate dehydrogenase (lipoamide) (EC 1.2.4.1), encoded by aceE.
- CoA + S-Acetyldihydrolipoamide <-> Acetyl-CoA + Dihydrolipoamide in the cytosol. Pyruvate dehydrogenase (dihydrolipoamide) reversible (EC 2.3.1.12), encoded by aceF.

Homogentisate Pathway
- O2 + L-Phenylalanine + Tetrahydrobiopterin -> H2O + L-Tyrosine + 6,7-Dihydrobiopterin in the cytosol. L-Phenylalanine,tetrahydrobiopterin:oxygen oxidoreductase (4-hydroxylating) Phenylalanine, tyrosine and tryptophan biosynthesis EC:1.14.16.1, encoded by phhA.

Respiration
- ATP + Diphosphate -> ADP + Inorganic triphosphate in the cytosol. Polyphosphate kinase, encoded by ACZ5DL_RS18325 or ppk1.
- ATP + Phosphate -> ADP + Diphosphate in the cytosol. Polyphosphate kinase, encoded by ACZ5DL_RS18325.

ATP-driven transport
- ATP [cytosol] + H2O [cytosol] + Raffinose [extracellular space] -> ADP [cytosol] + H+ [cytosol] + Phosphate [cytosol] + Raffinose [cytosol]. Raffinose transport via ABC system (import), no gene assigned.

Raffinose Metabolism
- H2O + Raffinose -> D-Fructose + Melibiose in the cytosol. Raffinose hydrolyzing enzyme (EC 3.2.1.26), encoded by ACZ5DL_RS23920.

Alternate Carbon source
- H2O + Raffinose -> D-Fructose + Melibiose in the periplasm. Raffinose hydrolase (EC 3.2.1.26), encoded by ACZ5DL_RS23920.

Pentose and glucuronate interconversions
- H+ [extracellular space] + Ribitol [extracellular space] -> H+ [cytosol] + Ribitol [cytosol]. Ribitol transport in via proton symporter, encoded by ACZ5DL_RS14100.
- NAD+ + Ribitol <-> H+ + NADH + D-Ribulose in the cytosol. Ribitol dehydrogenase (EC 1.1.1.56), encoded by ACZ5DL_RS18975 or WP_012701795.1.

Nucleotides
- ATP + H+ + Sulfate -> Adenosine 5'-phosphosulfate + Diphosphate in the cytosol. Sulfate adenylyltransferase (EC 2.7.7.4), encoded by cysD and cysN.

Fructose and mannose metabolism
- NAD+ + D-Sorbitol -> D-Fructose + H+ + NADH in the cytosol. D sorbitol dehydrogenase  D fructose producing (EC 1.1.1.15), encoded by ACZ5DL_RS15900 or ACZ5DL_RS14105.

Glycine, serine and threonine metabolism
- L-Serine -> H+ + Pyruvate + Ammonia in the cytosol. SER AL (EC 4.3.1.19), encoded by ilvA.

Oxidoreduction of electron transfer metabolites
- H+ + NADPH + Succinyl-CoA <-> CoA + NADP+ + Succinic semialdehyde in the cytosol. Succinyl-coA reductase (NADPH) (EC 1.2.1.76), encoded by ACZ5DL_RS08565.

SUCC transport
- ATP [cytosol] + H2O [cytosol] + Succinate [extracellular space] -> ADP [cytosol] + H+ [cytosol] + Phosphate [cytosol] + Succinate [cytosol]. Succinate transport via ABC system, encoded by dctP.

Cofactor and Prosthetic Group Metabolism
- Hydrogen peroxide + Reduced thioredoxin -> 2 H2O + Oxidized thioredoxin in the cytosol. Hydrogen peroxide reductase (thioredoxin) (EC 1.11.1.16), encoded by (trxA and ACZ5DL_RS07065) or (ACZ5DL_RS07065 and ACZ5DL_RS06355) or (ACZ5DL_RS07065 and trxA).

Tryptophan metabolism
- 2-Oxoglutarate + L-Tryptophan <-> L-Glutamate + Indolepyruvate in the cytosol. Tryptophan transaminase (EC 2.6.1.27), encoded by ACZ5DL_RS12220 or ACZ5DL_RS06685 or ACZ5DL_RS00915.

UREA CYCLE
- 2 H+ + H2O + Urea -> CO2 + 2 Ammonium in the cytosol. Urease (EC 3.5.1.5), encoded by (ureC and ACZ5DL_RS19030 and ACZ5DL_RS19025) or (ureG and ACZ5DL_RS19245 and ureE and ureC and ACZ5DL_RS19030 and ACZ5DL_RS19025 and ACZ5DL_RS19020).

Aromatic Compound degradation
- H2O + NAD+ + 4-Hydroxybenzaldehyde -> 4-Hydroxybenzoate + 2 H+ + NADH in the cytosol. VNDH 2 (EC 1.2.1.64), encoded by ACZ5DL_RS17010.